AGORA2 Klebsiella pneumoniae ATCC 25955: Methane metabolism
Organism: Klebsiella pneumoniae ATCC 25955
7 reactions and 10 genes.
Reactions are grouped by the subsystem they have in other AGORA2 strains.

reaction | equation | compartment | EC | gene rule | PMID
6-phospho-3-hexuloisomerase | D-arabino-6-Phospho-hex-3-ulose <-> D-Fructose 6-phosphate | cytoplasm | 5.3.1.27 | K685_RS0107365 or WP_021440583.1 or WP_002891476.1 or WP_021441109.1 or WP_002922139.1 or K685_RS0114180 | -
aldehyde dehydrogenase (formaldehyde, NAD) | formaldehyde + H2O + NAD+ -> Formate + 2 H+ + NADH | cytoplasm | 1.2.1.46 | - | -
Formylmethanofurate Hydrolase | Formylmethanofuran + H2O <-> Formate + Methanofuran | cytoplasm | - | WP_004152693.1 | -
alpha,beta-Dihydroxyethyl-TPP:formaldehyde glycolaldehydetransferase | alpha,beta-Dihydroxyethyl-ThDP + formaldehyde <-> glycerone + H+ + Thiamine diphosphate | cytoplasm | - | WP_004144655.1 | -
D-Xylulose-5-phosphate:formaldehyde glycolaldehydetransferase | formaldehyde + D-xylulose 5-phosphate(2-) <-> glycerone + Glyceraldehyde 3-phosphate | cytoplasm | - | WP_004144655.1 | -
formaldehyde dehydrogenase | hydroxymethylglutathione + NAD+ <-> S-formylglutathionate(1-) + H+ + NADH | cytoplasm | 1.1.1, 1.1.1.284 | K685_RS0100980 | -
S-(hydroxymethyl)glutathione:NADP+ oxidoreductase | S-(hydroxymethyl)glutathione(1-) + NADP+ <-> S-formylglutathionate(1-) + H+ + NADPH | cytoplasm | 1.1.1.284 | WP_021462619.1 or K685_RS0100980 | -